# Biosynthesis of cofactors - Phytobacter sp. MRY16-398 (part 2 of 2)
KEGG pathway mety01240
Organism: Phytobacter sp. MRY16-398 (Prokaryotes > Bacteria > Enterobacteria > Phytobacter)
The steps and any description are KEGG's general ones. This genome's genes are matched to them by orthology.

Pyridoxal phosphate biosynthesis, erythrose-4P => pyridoxal-P (module M00124, complete in this genome)
(2) 4-Phospho-D-erythronate <=> 2-Oxo-3-hydroxy-4-phosphobutanoate. 4-Phospho-D-erythronate + NAD+ <=> 2-Oxo-3-hydroxy-4-phosphobutanoate + NADH + H+ (R04210, EC 1.1.1.290). Catalysed by erythronate-4-phosphate dehydrogenase: pdxB (MRY16398_15800).
(3) 2-Oxo-3-hydroxy-4-phosphobutanoate <=> O-Phospho-4-hydroxy-L-threonine. O-Phospho-4-hydroxy-L-threonine + 2-Oxoglutarate <=> 2-Oxo-3-hydroxy-4-phosphobutanoate + L-Glutamate (R05085, EC 2.6.1.52). Catalysed by phosphoserine aminotransferase: serC-2 (MRY16398_07690), serC (MRY16398_38270).
(4) O-Phospho-4-hydroxy-L-threonine => 2-Amino-3-oxo-4-phosphonooxybutyrate. O-Phospho-4-hydroxy-L-threonine + NAD+ <=> 2-Amino-3-oxo-4-phosphonooxybutyrate + NADH + H+ (R05681, EC 1.1.1.262). Catalysed by 4-hydroxythreonine-4-phosphate dehydrogenase: pdxA (MRY16398_47700).
(5) 2-Amino-3-oxo-4-phosphonooxybutyrate => 3-Amino-2-oxopropyl phosphate. 2-Amino-3-oxo-4-phosphonooxybutyrate <=> 3-Amino-2-oxopropyl phosphate + CO2 (R07406, EC 1.1.1.262). Catalysed by 4-hydroxythreonine-4-phosphate dehydrogenase: pdxA.
(6) 3-Amino-2-oxopropyl phosphate => Pyridoxine phosphate. 3-Amino-2-oxopropyl phosphate + 1-Deoxy-D-xylulose 5-phosphate <=> Pyridoxine phosphate + Orthophosphate + 2 H2O (R05838, EC 2.6.99.2). Catalysed by pyridoxine 5-phosphate synthase: pdxJ (MRY16398_13330).
(7) Pyridoxine phosphate => Pyridoxal phosphate. Pyridoxine phosphate + Oxygen <=> Hydrogen peroxide + Pyridoxal phosphate (R00278, EC 1.4.3.5). Catalysed by pyridoxamine 5'-phosphate oxidase: pdxH (MRY16398_23670).

De novo pyrimidine biosynthesis, glutamine (+ PRPP) => UMP (module M00051, complete in this genome)
(1) L-Glutamine => Carbamoyl phosphate. 2 ATP + L-Glutamine + HCO3- + H2O <=> 2 ADP + Orthophosphate + L-Glutamate + Carbamoyl phosphate (R00575, EC 6.3.5.5). Catalysed by carbamoyl-phosphate synthase large subunit: MRY16398_47900; carbamoyl-phosphate synthase small subunit: carA (MRY16398_47910).
(2) Carbamoyl phosphate => N-Carbamoyl-L-aspartate. Carbamoyl phosphate + L-Aspartate <=> Orthophosphate + N-Carbamoyl-L-aspartate (R01397, EC 2.1.3.2). Catalysed by aspartate carbamoyltransferase catalytic subunit: pyrB (MRY16398_49930); aspartate carbamoyltransferase regulatory subunit: pyrI (MRY16398_49940).
(3) N-Carbamoyl-L-aspartate => (S)-Dihydroorotate. (S)-Dihydroorotate + H2O <=> N-Carbamoyl-L-aspartate (R01993, EC 3.5.2.3). Catalysed by dihydroorotase: MRY16398_03090, pyrC (MRY16398_20980), MRY16398_50090.
(4) (S)-Dihydroorotate => Orotate. (S)-Dihydroorotate + Quinone <=> Orotate + Hydroquinone (R01868, EC 1.3.5.2). Catalysed by dihydroorotate dehydrogenase: pyrD (MRY16398_37410).
(5) Orotate + 5-Phospho-alpha-D-ribose 1-diphosphate => Orotidine 5'-phosphate. Orotidine 5'-phosphate + Diphosphate <=> Orotate + 5-Phospho-alpha-D-ribose 1-diphosphate (R01870, EC 2.4.2.10). Catalysed by orotate phosphoribosyltransferase: pyrE (MRY16398_01110).
(6) Orotidine 5'-phosphate => UMP. Orotidine 5'-phosphate <=> UMP + CO2 (R00965, EC 4.1.1.23). Catalysed by orotidine-5'-phosphate decarboxylase: pyrF (MRY16398_30470).

Pyrimidine ribonucleotide biosynthesis, UMP => UDP/UTP,CDP/CTP (module M00052, complete in this genome)
(1) UMP <=> UDP. ATP + UMP <=> ADP + UDP (R00158, EC 2.7.4.22). Catalysed by uridylate kinase: pyrH (MRY16398_46280).
(2) UDP <=> UTP. ATP + UDP <=> ADP + UTP (R00156, EC 2.7.4.6). Catalysed by nucleoside-diphosphate kinase: ndk (MRY16398_13760).
(3) UTP => CTP. ATP + UTP + Ammonia <=> ADP + Orthophosphate + CTP (R00571, EC 6.3.4.2). Catalysed by CTP synthase: pyrG (MRY16398_10290). Alternatively: ATP + UTP + L-Glutamine + H2O <=> ADP + Orthophosphate + CTP + L-Glutamate (R00573, EC 6.3.4.2). Catalysed by CTP synthase: pyrG.
(4) CTP <=> CDP. ATP + CDP <=> ADP + CTP (R00570, EC 2.7.4.6). Catalysed by nucleoside-diphosphate kinase: ndk.

NAD biosynthesis, aspartate => quinolinate => NAD (module M00115, complete in this genome)
(1) L-Aspartate => Iminoaspartate. L-Aspartate + Oxygen <=> Iminoaspartate + Hydrogen peroxide (R00481, EC 1.4.3.16). Catalysed by L-aspartate oxidase: MRY16398_12550.
(2) Iminoaspartate => Quinolinate. Quinolinate + 2 H2O + Orthophosphate <=> Iminoaspartate + Glycerone phosphate (R04292, EC 2.5.1.72). Catalysed by quinolinate synthase: nadA (MRY16398_40190).
(3) Quinolinate => Nicotinate D-ribonucleotide. Nicotinate D-ribonucleotide + Diphosphate + CO2 <=> Quinolinate + 5-Phospho-alpha-D-ribose 1-diphosphate (R03348, EC 2.4.2.19). Catalysed by nicotinate-nucleotide pyrophosphorylase (carboxylating): MRY16398_47110.
(4) Nicotinate D-ribonucleotide => Deamino-NAD+. ATP + Nicotinate D-ribonucleotide <=> Diphosphate + Deamino-NAD+ (R03005, EC 2.7.7.18). Catalysed by nicotinate-nucleotide adenylyltransferase: nadD (MRY16398_40860).
(5) Deamino-NAD+ => NAD+. ATP + Deamino-NAD+ + Ammonia <=> AMP + Diphosphate + NAD+ (R00189, EC 6.3.1.5). Catalysed by NAD+ synthase: nadE (MRY16398_22420).

Pantothenate biosynthesis, valine/L-aspartate => pantothenate (module M00119, complete in this genome)
(1) L-Valine <=> 3-Methyl-2-oxobutanoic acid. L-Valine + 2-Oxoglutarate <=> 3-Methyl-2-oxobutanoic acid + L-Glutamate (R01214, EC 2.6.1.42). Catalysed by branched-chain amino acid aminotransferase: ilvE (MRY16398_54730).
(2) 3-Methyl-2-oxobutanoic acid => 2-Dehydropantoate. 5,10-Methylenetetrahydrofolate + 3-Methyl-2-oxobutanoic acid + H2O <=> Tetrahydrofolate + 2-Dehydropantoate (R01226, EC 2.1.2.11). Catalysed by 3-methyl-2-oxobutanoate hydroxymethyltransferase: panB (MRY16398_46550).
(3) 2-Dehydropantoate => (R)-Pantoate. (R)-Pantoate + NADP+ <=> 2-Dehydropantoate + NADPH + H+ (R02472, EC 1.1.1.169). Catalysed by 2-dehydropantoate 2-reductase: MRY16398_32240, MRY16398_44180.
(4) New starting compound: L-Aspartate => beta-Alanine. L-Aspartate <=> beta-Alanine + CO2 (R00489, EC 4.1.1.11). Catalysed by aspartate 1-decarboxylase: panD (MRY16398_46570).
(5) (R)-Pantoate + beta-Alanine => Pantothenate. ATP + (R)-Pantoate + beta-Alanine <=> AMP + Diphosphate + Pantothenate (R02473, EC 6.3.2.1). Catalysed by pantoate--beta-alanine ligase: panC (MRY16398_46560).

Coenzyme A biosynthesis, pantothenate => CoA (module M00120, complete in this genome)
(1) Pantothenate => D-4'-Phosphopantothenate. ATP + Pantothenate <=> ADP + D-4'-Phosphopantothenate (R03018, EC 2.7.1.33). Catalysed by type I pantothenate kinase: coaA (MRY16398_53880).
(2) D-4'-Phosphopantothenate => (R)-4'-Phosphopantothenoyl-L-cysteine. CTP + D-4'-Phosphopantothenate + L-Cysteine <=> CMP + Diphosphate + (R)-4'-Phosphopantothenoyl-L-cysteine (R04231, EC 6.3.2.5). Catalysed by phosphopantothenoylcysteine decarboxylase / phosphopantothenate---cysteine ligase: MRY16398_01140.
(3) (R)-4'-Phosphopantothenoyl-L-cysteine => Pantetheine 4'-phosphate. (R)-4'-Phosphopantothenoyl-L-cysteine <=> Pantetheine 4'-phosphate + CO2 (R03269, EC 4.1.1.36). Catalysed by phosphopantothenoylcysteine decarboxylase / phosphopantothenate---cysteine ligase: MRY16398_01140.
(4) Pantetheine 4'-phosphate => Dephospho-CoA. ATP + Pantetheine 4'-phosphate <=> Diphosphate + Dephospho-CoA (R03035, EC 2.7.7.3). Catalysed by pantetheine-phosphate adenylyltransferase: coaD (MRY16398_01190).
(5) Dephospho-CoA => CoA. ATP + Dephospho-CoA <=> ADP + CoA (R00130, EC 2.7.1.24). Catalysed by dephospho-CoA kinase: coaE (MRY16398_47160).

Biotin biosynthesis, pimeloyl-ACP/CoA => biotin (module M00123, complete in this genome)
(1) Pimeloyl-[acyl-carrier protein] => 8-Amino-7-oxononanoate. Pimeloyl-[acyl-carrier protein] + L-Alanine <=> 8-Amino-7-oxononanoate + Acyl-carrier protein + CO2 (R10124, EC 2.3.1.47). Catalysed by 8-amino-7-oxononanoate synthase: bioF (MRY16398_39950).
(2) New starting compound: Pimeloyl-CoA => 8-Amino-7-oxononanoate. Pimeloyl-CoA + L-Alanine <=> 8-Amino-7-oxononanoate + CoA + CO2 (R03210, EC 2.3.1.47). Catalysed by 8-amino-7-oxononanoate synthase: bioF.
(3) 8-Amino-7-oxononanoate => 7,8-Diaminononanoate. S-Adenosyl-L-methionine + 8-Amino-7-oxononanoate <=> S-Adenosyl-4-methylthio-2-oxobutanoate + 7,8-Diaminononanoate (R03231, EC 2.6.1.62). Catalysed by adenosylmethionine---8-amino-7-oxononanoate aminotransferase: bioA (MRY16398_39970).
(4) 7,8-Diaminononanoate => Dethiobiotin. ATP + 7,8-Diaminononanoate + CO2 <=> ADP + Orthophosphate + Dethiobiotin (R03182, EC 6.3.3.3). Catalysed by dethiobiotin synthetase: bioD (MRY16398_26070), bioD (MRY16398_39930).
(5) Dethiobiotin => Biotin. Dethiobiotin + Sulfur donor + 2 S-Adenosyl-L-methionine + 2 e- + 2 H+ <=> Biotin + 2 L-Methionine + 2 5'-Deoxyadenosine (R01078, EC 2.8.1.6). Catalysed by biotin synthase: bioB (MRY16398_39960).

Molybdenum cofactor biosynthesis, GTP => molybdenum cofactor (module M00880, complete in this genome)
(1) GTP => (8S)-3',8-Cyclo-7,8-dihydroguanosine 5'-triphosphate. GTP + S-Adenosyl-L-methionine + Reduced acceptor <=> (8S)-3',8-Cyclo-7,8-dihydroguanosine 5'-triphosphate + 5'-Deoxyadenosine + L-Methionine + Acceptor (R09394, EC 4.1.99.22). Catalysed by GTP 3',8-cyclase: moaA (MRY16398_39860).
(2) (8S)-3',8-Cyclo-7,8-dihydroguanosine 5'-triphosphate => Precursor Z. (8S)-3',8-Cyclo-7,8-dihydroguanosine 5'-triphosphate + H2O <=> Precursor Z + Diphosphate (R11372, EC 4.6.1.17). Catalysed by cyclic pyranopterin monophosphate synthase: moaC (MRY16398_39840).
(3) Precursor Z => Molybdopterin. Precursor Z + 2 Thiocarboxy-[sulfur-carrier protein] <=> Molybdopterin + 2 Sulfur-carrier protein (R09395, EC 2.8.1.12). Catalysed by molybdopterin synthase catalytic subunit: moaE (MRY16398_39820).
(4) Molybdopterin => Adenylated molybdopterin. ATP + Molybdopterin <=> Diphosphate + Adenylated molybdopterin (R09726, EC 2.7.7.75). Catalysed by molybdopterin adenylyltransferase: moaB (MRY16398_39850); molybdopterin adenylyltransferase: MRY16398_48190.
(5) Adenylated molybdopterin => Molybdoenzyme molybdenum cofactor. Adenylated molybdopterin + Molybdate <=> Molybdoenzyme molybdenum cofactor + AMP + H2O (R09735, EC 2.10.1.1). Catalysed by molybdopterin molybdotransferase: moeA (MRY16398_39270).

Adenine ribonucleotide biosynthesis, IMP => ADP,ATP (module M00049, complete in this genome)
(1) IMP => N6-(1,2-Dicarboxyethyl)-AMP. GTP + IMP + L-Aspartate <=> GDP + Orthophosphate + N6-(1,2-Dicarboxyethyl)-AMP (R01135, EC 6.3.4.4). Catalysed by adenylosuccinate synthase: purA (MRY16398_50840).
(2) N6-(1,2-Dicarboxyethyl)-AMP => AMP. N6-(1,2-Dicarboxyethyl)-AMP <=> Fumarate + AMP (R01083, EC 4.3.2.2). Catalysed by adenylosuccinate lyase: purB (MRY16398_21700).
(3) AMP => ADP. ATP + AMP <=> 2 ADP (R00127, EC 2.7.4.3). Catalysed by adenylate kinase: adk (MRY16398_43440).
(4) ADP => ATP. ATP + NDP <=> ADP + Nucleoside triphosphate (R00331, EC 2.7.4.6). Catalysed by nucleoside-diphosphate kinase: ndk.

Lipoic acid biosynthesis, plants and bacteria, octanoyl-ACP => dihydrolipoyl-E2/H (module M00881, complete in this genome)
(1) Octanoyl-[acp] => [Lipoyl-carrier protein E2]-N6-octanoyl-L-lysine. Octanoyl-[acp] + Lipoyl-carrier protein E2 <=> [Lipoyl-carrier protein E2]-N6-octanoyl-L-lysine + Acyl-carrier protein (R12427, EC 2.3.1.181). Catalysed by lipoyl(octanoyl) transferase: lipB (MRY16398_40960).
(2) [Lipoyl-carrier protein E2]-N6-octanoyl-L-lysine => Enzyme N6-(dihydrolipoyl)lysine. [Lipoyl-carrier protein E2]-N6-octanoyl-L-lysine + [Fe-S] cluster scaffold protein carrying a [4Fe-4S]2+ cluster + 2 S-Adenosyl-L-methionine + 2 Reduced [2Fe-2S] ferredoxin + 8 H+ <=> Enzyme N6-(dihydrolipoyl)lysine + [Fe-S] cluster scaffold protein + 2 Hydrogen sulfide + 4 Fe2+ + 2 L-Methionine + 2 5'-Deoxyadenosine + 2 Oxidized [2Fe-2S] ferredoxin (R12423, EC 2.8.1.8). Catalysed by lipoyl synthase: lipA (MRY16398_40980).
(3) From the substrate of step 1: Octanoyl-[acp] => [Glycine cleavage system H]-N6-octanoyl-L-lysine. Octanoyl-[acp] + Glycine cleavage system H <=> [Glycine cleavage system H]-N6-octanoyl-L-lysine + Acyl-carrier protein (R12428, EC 2.3.1.181). Catalysed by lipoyl(octanoyl) transferase: lipB.
(4) [Glycine cleavage system H]-N6-octanoyl-L-lysine => Dihydrolipoylprotein. [Glycine cleavage system H]-N6-octanoyl-L-lysine + [Fe-S] cluster scaffold protein carrying a [4Fe-4S]2+ cluster + 2 S-Adenosyl-L-methionine + 2 Reduced [2Fe-2S] ferredoxin + 8 H+ <=> Dihydrolipoylprotein + [Fe-S] cluster scaffold protein + 2 Hydrogen sulfide + 4 Fe2+ + 2 L-Methionine + 2 5'-Deoxyadenosine + 2 Oxidized [2Fe-2S] ferredoxin (R12424, EC 2.8.1.8). Catalysed by lipoyl synthase: lipA.

Glutathione biosynthesis, glutamate => glutathione (module M00118, complete in this genome)
(1) L-Glutamate => gamma-L-Glutamyl-L-cysteine. ATP + L-Glutamate + L-Cysteine <=> ADP + Orthophosphate + gamma-L-Glutamyl-L-cysteine (R00894, EC 6.3.2.2). Catalysed by glutamate---cysteine ligase: gshA (MRY16398_11320).
(2) gamma-L-Glutamyl-L-cysteine => Glutathione. ATP + gamma-L-Glutamyl-L-cysteine + Glycine <=> ADP + Orthophosphate + Glutathione (R00497, EC 6.3.2.3). Catalysed by glutathione synthase: gshB (MRY16398_08770).

Cobalamin biosynthesis, anaerobic, uroporphyrinogen III => sirohydrochlorin => cobyrinate a,c-diamide (module M00924, partly present)
(1) Uroporphyrinogen III => Precorrin 2. Reaction R03194 (cysG, cobA, MRY16398_54440), as in step 6 of module M00846.
(2) Precorrin 2 => Sirohydrochlorin. Reaction R03947 (cysG), as in step 7 of module M00846.
(3) Sirohydrochlorin => Cobalt-sirohydrochlorin. Sirohydrochlorin + Cobalt ion <=> Cobalt-sirohydrochlorin + 2 H+ (R05807, EC 4.99.1.3). Catalysed by sirohydrochlorin cobaltochelatase: cbiK (MRY16398_18730).
(4) Cobalt-sirohydrochlorin => Cobalt-factor III. Cobalt-sirohydrochlorin + S-Adenosyl-L-methionine <=> Cobalt-factor III + S-Adenosyl-L-homocysteine (R05808, EC 2.1.1.151). Catalysed by precorrin-2/cobalt-factor-2 C20-methyltransferase: cbiL (MRY16398_18740).
(5) Cobalt-factor III => Cobalt-precorrin 4. S-Adenosyl-L-methionine + Cobalt-factor III + Reduced acceptor <=> S-Adenosyl-L-homocysteine + Cobalt-precorrin 4 + Acceptor (R11580, EC 2.1.1.272). Catalysed by precorrin-3B C17-methyltransferase / cobalt-factor III methyltransferase: cbiH (MRY16398_18710).
(6) Cobalt-precorrin 4 => Cobalt-precorrin 5A. Cobalt-precorrin 4 + S-Adenosyl-L-methionine <=> Cobalt-precorrin 5A + S-Adenosyl-L-homocysteine (R05810, EC 2.1.1.271). Catalysed by precorrin-4/cobalt-precorrin-4 C11-methyltransferase: cbiF (MRY16398_18690).
(7) Cobalt-precorrin 5A => Cobalt-precorrin 5B. Cobalt-precorrin 5A + H2O <=> Cobalt-precorrin 5B + Acetaldehyde (R07772, EC 3.7.1.12). Catalysed by cobalt-precorrin 5A hydrolase: cbiG (MRY16398_18700).
(8) Cobalt-precorrin 5B => Cobalt-precorrin 6. Cobalt-precorrin 5B + S-Adenosyl-L-methionine <=> Cobalt-precorrin 6 + S-Adenosyl-L-homocysteine (R07773, EC 2.1.1.195). Catalysed by cobalt-precorrin-5B (C1)-methyltransferase: cbiD (MRY16398_18660).
(9) Cobalt-precorrin 6 => Cobalt-dihydro-precorrin 6. Cobalt-precorrin 6 + NADH + H+ <=> Cobalt-dihydro-precorrin 6 + NAD+ (R05812, EC 1.3.1.106). Catalysed by precorrin-6A/cobalt-precorrin-6A reductase: cbiJ (MRY16398_18720).
(10) Cobalt-dihydro-precorrin 6 => Cobalt-precorrin 7. Cobalt-dihydro-precorrin 6 + S-Adenosyl-L-methionine <=> Cobalt-precorrin 7 + S-Adenosyl-L-homocysteine + CO2 (R07774, EC 2.1.1.196). Catalysed by cobalt-precorrin-6B (C15)-methyltransferase: cbiT (MRY16398_18680).
(11) Cobalt-precorrin 7 => Cobalt-precorrin 8. Cobalt-precorrin 7 + S-Adenosyl-L-methionine <=> Cobalt-precorrin 8 + S-Adenosyl-L-homocysteine (R07775, EC 2.1.1.289). Catalysed by cobalt-precorrin-7 (C5)-methyltransferase: cbiE (MRY16398_18670).
(12) Cobalt-precorrin 8 <=> Cobyrinate (R05814, EC 5.4.99.60). Catalysed by precorrin-8X/cobalt-precorrin-8 methylmutase: cbiC (MRY16398_18650).
(13) Cobyrinate => Cob(II)yrinate a,c diamide. Cobyrinate + 2 L-Glutamine + 2 ATP + 2 H2O <=> Cob(II)yrinate a,c diamide + 2 L-Glutamate + 2 ADP + 2 Orthophosphate (R05815, EC 6.3.5.11). Catalysed by cobyrinic acid a,c-diamide synthase: cbiA (MRY16398_18630).

Cobalamin biosynthesis, aerobic, uroporphyrinogen III => precorrin 2 => cobyrinate a,c-diamide (module M00925, partly present)
(1) Uroporphyrinogen III => Precorrin 2. Reaction R03194 (cysG, cobA, MRY16398_54440), as in step 6 of module M00846.
(2) Precorrin 2 => Precorrin 3A. S-Adenosyl-L-methionine + Precorrin 2 <=> S-Adenosyl-L-homocysteine + Precorrin 3A + H+ (R03948, EC 2.1.1.130). Catalysed by precorrin-2/cobalt-factor-2 C20-methyltransferase: cbiL.
(3) Precorrin 3A => Precorrin 3B. Reaction R05217. No gene is listed for this step.
(4) Precorrin 3B => Precorrin 4. S-Adenosyl-L-methionine + Precorrin 3B <=> S-Adenosyl-L-homocysteine + Precorrin 4 (R05180, EC 2.1.1.131). Catalysed by precorrin-3B C17-methyltransferase / cobalt-factor III methyltransferase: cbiH.
(5) Precorrin 4 => Precorrin 5. S-Adenosyl-L-methionine + Precorrin 4 <=> S-Adenosyl-L-homocysteine + Precorrin 5 (R05181, EC 2.1.1.133). Catalysed by precorrin-4/cobalt-precorrin-4 C11-methyltransferase: cbiF.
(6) Precorrin 5 => Precorrin 6X. Reaction R05219. No gene is listed for this step.
(7) Precorrin 6X => Precorrin 6Y. Precorrin 6Y + NADP+ <=> Precorrin 6X + NADPH + H+ (R05150, EC 1.3.1.54). Catalysed by precorrin-6A/cobalt-precorrin-6A reductase: cbiJ.
(8) Precorrin 6Y => Precorrin 8X. Reaction R05149. No gene is listed for this step.
(9) Precorrin 8X <=> Hydrogenobyrinate (R05177, EC 5.4.99.61). Catalysed by precorrin-8X/cobalt-precorrin-8 methylmutase: cbiC.
(10) Hydrogenobyrinate => Hydrogenobyrinate a,c diamide. Hydrogenobyrinate + 2 L-Glutamine + 2 ATP + 2 H2O <=> Hydrogenobyrinate a,c diamide + 2 Orthophosphate + 2 L-Glutamate + 2 ADP (R05224, EC 6.3.5.9). Catalysed by cobyrinic acid a,c-diamide synthase: cbiA.
(11) Hydrogenobyrinate a,c diamide => Cob(II)yrinate a,c diamide. Reaction R05227. No gene is listed for this step.

C1-unit interconversion, prokaryotes (module M00140, partly present)
(1) Tetrahydrofolate => 5,10-Methylenetetrahydrofolate. 5,10-Methylenetetrahydrofolate + Glycine + H2O <=> Tetrahydrofolate + L-Serine (R00945, EC 2.1.2.1). Catalysed by glycine hydroxymethyltransferase: glyA (MRY16398_13510).
(2) 5,10-Methylenetetrahydrofolate <=> 5,10-Methenyltetrahydrofolate. 5,10-Methylenetetrahydrofolate + NADP+ <=> 5,10-Methenyltetrahydrofolate + NADPH (R01220, EC 1.5.1.5). Catalysed by methylenetetrahydrofolate dehydrogenase (NADP+) / methenyltetrahydrofolate cyclohydrolase: folD (MRY16398_43110).
(3) 5,10-Methenyltetrahydrofolate <=> 10-Formyltetrahydrofolate. 5,10-Methenyltetrahydrofolate + H2O <=> 10-Formyltetrahydrofolate + H+ (R01655, EC 3.5.4.9). Catalysed by methylenetetrahydrofolate dehydrogenase (NADP+) / methenyltetrahydrofolate cyclohydrolase: folD.
(4) 10-Formyltetrahydrofolate => Tetrahydrofolate. Reaction R00943. No gene is listed for this step.

Further reactions
Coproporphyrin III => Fe-coproporphyrin III. Fe-coproporphyrin III + 2 H+ <=> Coproporphyrin III + Fe2+ (R11329, EC 4.99.1.9). Catalysed by protoporphyrin/coproporphyrin ferrochelatase: hemH.
D-Fructose 6-phosphate => D-Mannose 6-phosphate. D-Mannose 6-phosphate <=> D-Fructose 6-phosphate (R00772, EC 5.3.1.8). Catalysed by mannose-6-phosphate isomerase: manA (MRY16398_15260), MRY16398_23860.
D-Glucose 1-phosphate => UDP-glucose. UTP + D-Glucose 1-phosphate <=> Diphosphate + UDP-glucose (R00289, EC 2.7.7.9). Catalysed by UTP--glucose-1-phosphate uridylyltransferase: galU (MRY16398_09520), galF (MRY16398_17990), galU (MRY16398_30890).
UDP-glucose => UDP-glucuronate. UDP-glucose + H2O + 2 NAD+ <=> UDP-glucuronate + 2 NADH + 2 H+ (R00286, EC 1.1.1.22). Catalysed by UDPglucose 6-dehydrogenase: MRY16398_18170.
L-Gulonate => L-Gulono-1,4-lactone. L-Gulono-1,4-lactone + H2O <=> L-Gulonate (R02933, EC 3.1.1.17). Catalysed by gluconolactonase: MRY16398_01680.
Thiamin monophosphate => Thiamine. Thiamin monophosphate + H2O <=> Thiamine + Orthophosphate (R02135, EC 3.1.3.1). Catalysed by alkaline phosphatase: MRY16398_44640.
3-Aminopropanal => beta-Alanine. 3-Aminopropanal + NAD+ + H2O <=> beta-Alanine + NADH + H+ (R00904, EC 1.2.1.3). Catalysed by aldehyde dehydrogenase (NAD+): MRY16398_27620.
8-Amino-7-(carboxyamino)nonanoate => Dethiobiotin. 8-Amino-7-(carboxyamino)nonanoate + ATP <=> Dethiobiotin + ADP + Orthophosphate (R12934, EC 6.3.3.3). Catalysed by dethiobiotin synthetase: bioD.
Chorismate => 4-Amino-4-deoxychorismate. Chorismate + L-Glutamine <=> 4-Amino-4-deoxychorismate + L-Glutamate (R01716, EC 2.6.1.85). Catalysed by para-aminobenzoate synthetase component II: MRY16398_04250; para-aminobenzoate synthetase component I: MRY16398_34580.
4-Amino-4-deoxychorismate => 4-Aminobenzoate. 4-Amino-4-deoxychorismate <=> 4-Aminobenzoate + Pyruvate (R05553, EC 4.1.3.38). Catalysed by 4-amino-4-deoxychorismate lyase: MRY16398_21350.
Phylloquinone => Phylloquinol. Phylloquinone + NADH + H+ <=> Phylloquinol + NAD+ (R03816, EC 1.6.5.2). Catalysed by NAD(P)H dehydrogenase (quinone): MRY16398_07920, MRY16398_49070; NAD(P)H dehydrogenase (quinone): MRY16398_32770, MRY16398_36580; NAD(P)H dehydrogenase (quinone): MRY16398_50470.
Heme => Heme O. Heme + H2O + trans,trans-Farnesyl diphosphate <=> Heme O + Diphosphate (R07411, EC 2.5.1.141). Catalysed by heme o synthase: cyoE (MRY16398_44150).
GTP => 7,8-Dihydroneopterin 3'-triphosphate. GTP + H2O <=> 7,8-Dihydroneopterin 3'-triphosphate + Formate (R00424, EC 3.5.4.16). Catalysed by GTP cyclohydrolase IA: folE.
7,8-Dihydroneopterin 3'-triphosphate => 6-Pyruvoyltetrahydropterin. 7,8-Dihydroneopterin 3'-triphosphate <=> 6-Pyruvoyltetrahydropterin + Triphosphate (R04286, EC 4.2.3.12). Catalysed by 6-pyruvoyltetrahydropterin/6-carboxytetrahydropterin synthase: ygcM (MRY16398_10330).
4-Methyl-5-(2-phosphooxyethyl)thiazole + 4-Amino-5-hydroxymethyl-2-methylpyrimidine diphosphate => Thiamin monophosphate. 4-Amino-5-hydroxymethyl-2-methylpyrimidine diphosphate + 4-Methyl-5-(2-phosphooxyethyl)thiazole <=> Diphosphate + Thiamin monophosphate (R03223, EC 2.5.1.3). Catalysed by thiamine-phosphate pyrophosphorylase: thiE.
Menaquinone => Menaquinol. Menaquinone + H+ + NADH <=> Menaquinol + NAD+ (R02964, EC 1.6.5.2). Catalysed by NAD(P)H dehydrogenase (quinone): MRY16398_07920, MRY16398_49070; NAD(P)H dehydrogenase (quinone): MRY16398_32770, MRY16398_36580; NAD(P)H dehydrogenase (quinone): MRY16398_50470.
NAD+ => NADP+. ATP + NAD+ <=> ADP + NADP+ (R00104, EC 2.7.1.23). Catalysed by NAD+ kinase: ppnK (MRY16398_12120).
Dihydrofolate <=> Folate. Dihydrofolate + NAD+ <=> Folate + NADH + H+ (R02235, EC 1.5.1.3). Catalysed by dihydrofolate reductase: folA.
Folate => Tetrahydrofolate. Tetrahydrofolate + 2 NAD+ <=> Folate + 2 NADH + 2 H+ (R00937, EC 1.5.1.3). Catalysed by dihydrofolate reductase: folA.
Tetrahydrofolate <=> THF-L-glutamate. ATP + Tetrahydrofolate + L-Glutamate <=> ADP + Orthophosphate + THF-L-glutamate (R00942, EC 6.3.2.17). Catalysed by dihydrofolate synthase / folylpolyglutamate synthase: MRY16398_15850.
Folate => Tetrahydrofolate. Tetrahydrofolate + 2 NADP+ <=> Folate + 2 NADPH + 2 H+ (R00940, EC 1.5.1.3). Catalysed by dihydrofolate reductase: folA.
Dihydrofolate <=> Folate. Dihydrofolate + NADP+ <=> Folate + NADPH + H+ (R02236, EC 1.5.1.3). Catalysed by dihydrofolate reductase: folA.
UDP-glucuronate <=> UDP-D-galacturonate (R01385, EC 5.1.3.6). Catalysed by UDP-glucuronate 4-epimerase: MRY16398_18180.
4-Amino-5-hydroxymethyl-2-methylpyrimidine => 4-Amino-2-methyl-5-(phosphooxymethyl)pyrimidine. ATP + 4-Amino-5-hydroxymethyl-2-methylpyrimidine <=> ADP + 4-Amino-2-methyl-5-(phosphooxymethyl)pyrimidine (R03471, EC 2.7.1.49). Catalysed by hydroxymethylpyrimidine/phosphomethylpyrimidine kinase: MRY16398_17590.
5-(2-Hydroxyethyl)-4-methylthiazole => 4-Methyl-5-(2-phosphooxyethyl)thiazole. ATP + 5-(2-Hydroxyethyl)-4-methylthiazole <=> ADP + 4-Methyl-5-(2-phosphooxyethyl)thiazole (R04448, EC 2.7.1.50). Catalysed by hydroxyethylthiazole kinase: thiM (MRY16398_17580).
Enzyme N6-(dihydrolipoyl)lysine <=> Enzyme N6-(lipoyl)lysine. Enzyme N6-(dihydrolipoyl)lysine + NAD+ <=> Enzyme N6-(lipoyl)lysine + NADH + H+ (R07618, EC 1.8.1.4). Catalysed by dihydrolipoyl dehydrogenase: lpdA (MRY16398_47020).
Pyridoxal <=> Pyridoxal phosphate. ATP + Pyridoxal <=> ADP + Pyridoxal phosphate (R00174, EC 2.7.1.35). Catalysed by pyridoxine kinase: MRY16398_14690, pdxK (MRY16398_31440).
L-Methionine => S-Adenosyl-L-methionine. Orthophosphate + Diphosphate + S-Adenosyl-L-methionine <=> ATP + L-Methionine + H2O (R00177, EC 2.5.1.6). Catalysed by S-adenosylmethionine synthetase: metK (MRY16398_08920).
Nicotinamide => Nicotinate. Nicotinamide + H2O <=> Nicotinate + Ammonia (R01268, EC 3.5.1.19). Catalysed by nicotinamidase/pyrazinamidase: MRY16398_22080.
Nicotinate => Nicotinate D-ribonucleotide. Nicotinate D-ribonucleotide + Diphosphate + ADP + Orthophosphate <=> Nicotinate + 5-Phospho-alpha-D-ribose 1-diphosphate + ATP + H2O + H+ (R01724, EC 6.3.4.21). Catalysed by nicotinate phosphoribosyltransferase: pncB (MRY16398_37970).
Cob(I)alamin => Cobamide coenzyme. ATP + Cob(I)alamin <=> Triphosphate + Cobamide coenzyme (R01492, EC 2.5.1.17). Catalysed by cob(I)alamin adenosyltransferase: MRY16398_51720; cob(I)alamin adenosyltransferase: MRY16398_30590.
Pyridoxine <=> Pyridoxine phosphate. ATP + Pyridoxine <=> ADP + Pyridoxine phosphate (R01909, EC 2.7.1.35). Catalysed by pyridoxine kinase: MRY16398_14690, pdxK.
L-Cysteine => [Enzyme]-S-sulfanylcysteine. [Enzyme]-cysteine + L-Cysteine <=> [Enzyme]-S-sulfanylcysteine + L-Alanine (R07460, EC 2.8.1.7). Catalysed by cysteine desulfurase: iscS (MRY16398_13610), nifS (MRY16398_27810).
Octanoic acid => [Lipoyl-carrier protein E2]-N6-octanoyl-L-lysine. ATP + Octanoic acid + Lipoyl-carrier protein E2 <=> [Lipoyl-carrier protein E2]-N6-octanoyl-L-lysine + AMP + Diphosphate (R12429, EC 6.3.1.20). Catalysed by lipoate---protein ligase: lplA (MRY16398_48430).
7,8-Dihydrobiopterin => Tetrahydrobiopterin. Tetrahydrobiopterin + NADP+ <=> 7,8-Dihydrobiopterin + NADPH + H+ (R11765, EC 1.5.1.3). Catalysed by dihydrofolate reductase: folA.
THF-polyglutamate <=> THF-polyglutamate. ATP + THF-polyglutamate(n) + L-Glutamate <=> ADP + Orthophosphate + THF-polyglutamate(n+1) (R04241, EC 6.3.2.17). Catalysed by dihydrofolate synthase / folylpolyglutamate synthase: MRY16398_15850.

Other genes on the map
MRY16398_06130: SCP2 domain-containing protein [K24843]

Modules complete in this genome
Riboflavin biosynthesis, plants and bacteria, GTP => riboflavin/FMN/FAD (M00125)
Tetrahydrofolate biosynthesis, GTP => THF (M00126)
Thiamine biosynthesis, prokaryotes, AIR (+ DXP/tyrosine) => TMP/TPP (M00127)
Adenine ribonucleotide biosynthesis, IMP => ADP,ATP (M00049)
De novo pyrimidine biosynthesis, glutamine (+ PRPP) => UMP (M00051)
Pyrimidine ribonucleotide biosynthesis, UMP => UDP/UTP,CDP/CTP (M00052)
NAD biosynthesis, aspartate => quinolinate => NAD (M00115)
Menaquinone biosynthesis, chorismate (+ polyprenyl-PP) => menaquinol (M00116)
Ubiquinone biosynthesis, prokaryotes, chorismate (+ polyprenyl-PP) => ubiquinol (M00117)
Glutathione biosynthesis, glutamate => glutathione (M00118)
Pantothenate biosynthesis, valine/L-aspartate => pantothenate (M00119)
Coenzyme A biosynthesis, pantothenate => CoA (M00120)
Heme biosynthesis, plants and bacteria, glutamate => heme (M00121)
Cobalamin biosynthesis, cobyrinate a,c-diamide => cobalamin (M00122)
Biotin biosynthesis, pimeloyl-ACP/CoA => biotin (M00123)
Pyridoxal phosphate biosynthesis, erythrose-4P => pyridoxal-P (M00124)
Pimeloyl-ACP biosynthesis, BioC-BioH pathway, malonyl-ACP => pimeloyl-ACP (M00572)
Siroheme biosynthesis, glutamyl-tRNA => siroheme (M00846)
Lipoic acid biosynthesis, plants and bacteria, octanoyl-ACP => dihydrolipoyl-E2/H (M00881)
Molybdenum cofactor biosynthesis, GTP => molybdenum cofactor (M00880)
Ubiquinone biosynthesis, O2-independent, prokaryotes, chorismate (+ polyprenyl-PP) => ubiquinol (M00989)
